Cardiolipin Biosynthesis CL(18:2(9Z,12Z)/18:2(9Z,12Z)/20:0/20:4(5Z,8Z,11Z,14Z)) (SMP0099732, PW100755)

Organism: Drosophila melanogaster
Category: Metabolic

Summary
Cardiolipin (CL) is an important component of the inner mitochondrial membrane where it constitutes about 20% of the total lipid composition. It is essential for the optimal function of numerous enzymes that are involved in mitochondrial energy metabolism (Wikipedia). Cardiolipin biosynthesis occurs mainly in the mitochondria, but there also exists an alternative synthesis route for CDP-diacylglycerol that takes place in the endoplasmic reticulum. This second route may supplement this pathway. All membrane-localized enzymes are coloured dark green in the image. First, dihydroxyacetone phosphate (or glycerone phosphate) from glycolysis is used by the cytosolic enzyme glycerol-3-phosphate dehydrogenase [NAD(+)] to synthesize sn-glycerol 3-phosphate. Second, the mitochondrial outer membrane enzyme glycerol-3-phosphate acyltransferase esterifies an acyl-group to the sn-1 position of sn-glycerol 3-phosphate to form 1-acyl-sn-glycerol 3-phosphate (lysophosphatidic acid or LPA). Third, the enzyme 1-acyl-sn-glycerol-3-phosphate acyltransferase converts LPA into phosphatidic acid (PA or 1,2-diacyl-sn-glycerol 3-phosphate) by esterifying an acyl-group to the sn-2 position of the glycerol backbone. PA is then transferred to the inner mitochondrial membrane to continue cardiolipin synthesis. Fourth, magnesium-dependent phosphatidate cytidylyltransferase catalyzes the conversion of PA into CDP-diacylglycerol. Fifth, CDP-diacylglycerol--glycerol-3-phosphate 3-phosphatidyltransferase synthesizes phosphatidylglycerophosphate (PGP). Sixth, phosphatidylglycerophosphatase and protein-tyrosine phosphatase dephosphorylates PGP to form phosphatidylglycerol (PG). Last, cardiolipin synthase catalyzes the synthesis of cardiolipin by transferring a phosphatidyl group from a second CDP-diacylglycerol to PG. It requires a divalent metal cation cofactor.

Proteins
Phosphatidate cytidylyltransferase (CdsA-RA, B6IDT4); BcDNA.GH07066 (mino, Q9Y137); 1-acyl-sn-glycerol-3-phosphate acyltransferase (Agpat1, Q9VYJ4); Glycerol-3-phosphate dehydrogenase [NAD(+)], cytoplasmic (Gpdh, Q9VML0); CDP-diacylglycerol--glycerol-3-phosphate 3-phosphatidyltransferase (PL D, Q9VE36); Phosphatidylglycerophosphatase and protein-tyrosine phosphatase 1 (PTPMT1, Q9VCI6); Probable cardiolipin synthase (CMP-forming) (CLS, Q9VBN4)

Metabolites
CDP-DG(18:2(9Z,12Z)/18:2(9Z,12Z)); CDP-DG(20:0/20:4(5Z,8Z,11Z,14Z)); CL(18:2(9Z,12Z)/18:2(9Z,12Z)/20:0/20:4(5Z,8Z,11Z,14Z)); Coenzyme A; Cytidine monophosphate; Cytidine triphosphate; Dihydroxyacetone phosphate; Glycerol 3-phosphate; Hydrogen Ion; LPA(18:2(9Z,12Z)/0:0); Linoleoyl-CoA; NAD; NADH; PA(18:2(9Z,12Z)/18:2(9Z,12Z)); PG(18:2(9Z,12Z)/18:2(9Z,12Z)); PGP(18:2(9Z,12Z)/18:2(9Z,12Z)); Phosphate; Pyrophosphate; Water

Reactions and transport
1. NADH + Dihydroxyacetone phosphate + Hydrogen Ion => NAD + Glycerol 3-phosphate; catalysed by Glycerol-3-phosphate dehydrogenase [NAD(+)], cytoplasmic (Gpdh)
2. Linoleoyl-CoA + Glycerol 3-phosphate => Coenzyme A + LPA(18:2(9Z,12Z)/0:0); catalysed by BcDNA.GH07066 (mino)
3. Linoleoyl-CoA + LPA(18:2(9Z,12Z)/0:0) => Coenzyme A + PA(18:2(9Z,12Z)/18:2(9Z,12Z)); catalysed by 1-acyl-sn-glycerol-3-phosphate acyltransferase (Agpat1)
4. Transport: PA(18:2(9Z,12Z)/18:2(9Z,12Z)) [Mitochondrial Outer Membrane] => PA(18:2(9Z,12Z)/18:2(9Z,12Z)) [Mitochondrial Inner Membrane]
5. Cytidine triphosphate + PA(18:2(9Z,12Z)/18:2(9Z,12Z)) => CDP-DG(18:2(9Z,12Z)/18:2(9Z,12Z)) + Pyrophosphate; catalysed by Phosphatidate cytidylyltransferase (CdsA-RA); EC 2.7.7.41
6. CDP-DG(18:2(9Z,12Z)/18:2(9Z,12Z)) + Glycerol 3-phosphate => Cytidine monophosphate + PGP(18:2(9Z,12Z)/18:2(9Z,12Z)); catalysed by CDP-diacylglycerol--glycerol-3-phosphate 3-phosphatidyltransferase (PL D); EC 2.7.8.5
7. Water + PGP(18:2(9Z,12Z)/18:2(9Z,12Z)) => Phosphate + PG(18:2(9Z,12Z)/18:2(9Z,12Z)); catalysed by Phosphatidylglycerophosphatase and protein-tyrosine phosphatase 1 (PTPMT1)
8. CDP-DG(20:0/20:4(5Z,8Z,11Z,14Z)) + PG(18:2(9Z,12Z)/18:2(9Z,12Z)) => CL(18:2(9Z,12Z)/18:2(9Z,12Z)/20:0/20:4(5Z,8Z,11Z,14Z)) + Cytidine monophosphate; catalysed by Probable cardiolipin synthase (CMP-forming) (CLS)

Linked pathways
Glycolysis via Dihydroxyacetone phosphate

References
PMID 21676256, PMID 22409430